Pyruvate metabolism in Carnobacterium maltaromaticum
Subsystem of Carnobacterium_maltaromaticum_S41_bc36_testmultiplegenomes (TheMEMOLab/SalmonMicrobialGenomeAtlas_SMGA), a genome-scale metabolic model of Carnobacterium maltaromaticum. It holds 22 reactions and 53 genes.

1. alcohol dehydrogenase (glycerol), EC 1.1.1.21, 1.1.1.72
   D-Glyceraldehyde + H+ + NADH ⇌ Glycerol + NAD+  (cytosol)
   Genes: Carnobacterium_maltaromaticum_S41_bc36__testmultiplegenomes.RAST.CDS.1723 or Carnobacterium_maltaromaticum_S41_bc36__testmultiplegenomes.RAST.CDS.2371 or Carnobacterium_maltaromaticum_S41_bc36__testmultiplegenomes.RAST.CDS.2372 or Carnobacterium_maltaromaticum_S41_bc36__testmultiplegenomes.RAST.CDS.512 or Carnobacterium_maltaromaticum_S41_bc36__testmultiplegenomes.RAST.CDS.611 or Carnobacterium_maltaromaticum_S41_bc36__testmultiplegenomes.RAST.CDS.161

2. alcohol dehydrogenase (butanol), EC 1.1.1, 1.1.1.-
   butanol + NAD+ ⇌ Butanal + H+ + NADH  (cytosol)
   Genes: Carnobacterium_maltaromaticum_S41_bc36__testmultiplegenomes.RAST.CDS.1263

3. alcohol dehydrogenase Propanal
   H+ + NADH + Propanal ⇌ NAD+ + 1-Propanol  (cytosol)
   Genes: Carnobacterium_maltaromaticum_S41_bc36__testmultiplegenomes.RAST.CDS.611 or Carnobacterium_maltaromaticum_S41_bc36__testmultiplegenomes.RAST.CDS.161 or Carnobacterium_maltaromaticum_S41_bc36__testmultiplegenomes.RAST.CDS.1723 or Carnobacterium_maltaromaticum_S41_bc36__testmultiplegenomes.RAST.CDS.2371 or Carnobacterium_maltaromaticum_S41_bc36__testmultiplegenomes.RAST.CDS.2372 or Carnobacterium_maltaromaticum_S41_bc36__testmultiplegenomes.RAST.CDS.512

4. Dihydroxyacetone phosphotransferase, EC 2.7.1.121
   glycerone + Phosphoenolpyruvate → Dihydroxyacetone phosphate + Pyruvate  (cytosol)
   Genes: Carnobacterium_maltaromaticum_S41_bc36__testmultiplegenomes.RAST.CDS.2659 or Carnobacterium_maltaromaticum_S41_bc36__testmultiplegenomes.RAST.CDS.4177 or Carnobacterium_maltaromaticum_S41_bc36__testmultiplegenomes.RAST.CDS.4177 or Carnobacterium_maltaromaticum_S41_bc36__testmultiplegenomes.RAST.CDS.4178 or (Carnobacterium_maltaromaticum_S41_bc36__testmultiplegenomes.RAST.CDS.4173 or Carnobacterium_maltaromaticum_S41_bc36__testmultiplegenomes.RAST.CDS.4174 or Carnobacterium_maltaromaticum_S41_bc36__testmultiplegenomes.RAST.CDS.4179)

5. Methylglyoxal Synthase, EC 4.2.3.3
   Dihydroxyacetone phosphate → methylglyoxal + phosphate  (cytosol)
   Genes: Carnobacterium_maltaromaticum_S41_bc36__testmultiplegenomes.RAST.CDS.3231

6. Aldose Reductase (Methylglyoxal), EC 1.1.1, 1.1.1.-
   H+ + methylglyoxal + NADPH → hydroxyacetone + NADP+  (cytosol)
   Genes: Carnobacterium_maltaromaticum_S41_bc36__testmultiplegenomes.RAST.CDS.1263

7. Lactoylglutathione Lyase, EC 4.4.1.5
   Reduced glutathione + methylglyoxal → (R)-S-lactoylglutathionate(1-)  (cytosol)
   Genes: Carnobacterium_maltaromaticum_S41_bc36__testmultiplegenomes.RAST.CDS.2888

8. 2-aceto-2-hydroxybutanoate synthase, EC 2.2.1.6
   2-Oxobutanoate + H+ + Pyruvate → (S)-2-Aceto-2-hydroxybutanoate + CO2  (cytosol)
   Genes: (Carnobacterium_maltaromaticum_S41_bc36__testmultiplegenomes.RAST.CDS.1392 or Carnobacterium_maltaromaticum_S41_bc36__testmultiplegenomes.RAST.CDS.1393) or (Carnobacterium_maltaromaticum_S41_bc36__testmultiplegenomes.RAST.CDS.4162 or Carnobacterium_maltaromaticum_S41_bc36__testmultiplegenomes.RAST.CDS.4161) or Carnobacterium_maltaromaticum_S41_bc36__testmultiplegenomes.RAST.CDS.4160

9. D-Lactate Dehydrogenase, EC 1.1.1.28
   D-lactate + NAD+ ⇌ H+ + NADH + Pyruvate  (cytosol)
   Genes: Carnobacterium_maltaromaticum_S41_bc36__testmultiplegenomes.RAST.CDS.62

10. pyruvate dehydrogenase, EC 1.2.1, 1.2.1.51, 1.2.4.1
   CoA + NAD+ + Pyruvate → Acetyl-CoA + CO2 + NADH  (cytosol)
   Genes: (Carnobacterium_maltaromaticum_S41_bc36__testmultiplegenomes.RAST.CDS.1570 or Carnobacterium_maltaromaticum_S41_bc36__testmultiplegenomes.RAST.CDS.1571) or Carnobacterium_maltaromaticum_S41_bc36__testmultiplegenomes.RAST.CDS.1572 or Carnobacterium_maltaromaticum_S41_bc36__testmultiplegenomes.RAST.CDS.1577 or (Carnobacterium_maltaromaticum_S41_bc36__testmultiplegenomes.RAST.CDS.1575 or Carnobacterium_maltaromaticum_S41_bc36__testmultiplegenomes.RAST.CDS.1573 or Carnobacterium_maltaromaticum_S41_bc36__testmultiplegenomes.RAST.CDS.1574 or Carnobacterium_maltaromaticum_S41_bc36__testmultiplegenomes.RAST.CDS.1576)

11. acetaldehyde dehydrogenase (acetylating), EC 1.2.1.10
   Acetaldehyde + CoA + NAD+ ⇌ Acetyl-CoA + H+ + NADH  (cytosol)
   Genes: (Carnobacterium_maltaromaticum_S41_bc36__testmultiplegenomes.RAST.CDS.611 or Carnobacterium_maltaromaticum_S41_bc36__testmultiplegenomes.RAST.CDS.161 or Carnobacterium_maltaromaticum_S41_bc36__testmultiplegenomes.RAST.CDS.2371 or Carnobacterium_maltaromaticum_S41_bc36__testmultiplegenomes.RAST.CDS.1723 or Carnobacterium_maltaromaticum_S41_bc36__testmultiplegenomes.RAST.CDS.512 or Carnobacterium_maltaromaticum_S41_bc36__testmultiplegenomes.RAST.CDS.2372) or (Carnobacterium_maltaromaticum_S41_bc36__testmultiplegenomes.RAST.CDS.2372 or Carnobacterium_maltaromaticum_S41_bc36__testmultiplegenomes.RAST.CDS.526 or Carnobacterium_maltaromaticum_S41_bc36__testmultiplegenomes.RAST.CDS.2371)

12. Acetyl-CoA:carbon-dioxide ligase (ADP-forming)
   Acetyl-CoA + Carboxybiotin-carboxyl-carrier protein → Holocarboxylase (biotin covalent bound to Lys residue of apoC) + Malonyl-CoA  (cytosol)
   Genes: (Carnobacterium_maltaromaticum_S41_bc36__testmultiplegenomes.RAST.CDS.2311 or Carnobacterium_maltaromaticum_S41_bc36__testmultiplegenomes.RAST.CDS.2310) and Carnobacterium_maltaromaticum_S41_bc36__testmultiplegenomes.RAST.CDS.2309

13. Pyruvate-flavodoxin oxidoreductase (EC 1.2.7.-)
   Acetyl-CoA + CO2 + Reduced ferredoxin ⇌ CoA + Oxidized ferredoxin + H+ + Pyruvate  (cytosol)
   Genes: Carnobacterium_maltaromaticum_S41_bc36__testmultiplegenomes.RAST.CDS.3472 or Carnobacterium_maltaromaticum_S41_bc36__testmultiplegenomes.RAST.CDS.3473 or Carnobacterium_maltaromaticum_S41_bc36__testmultiplegenomes.RAST.CDS.3471 or Carnobacterium_maltaromaticum_S41_bc36__testmultiplegenomes.RAST.CDS.3474

14. pyruvate formate lyase, EC 2.3.1.54
   CoA + Pyruvate → Acetyl-CoA + Formate  (cytosol)
   Genes: Carnobacterium_maltaromaticum_S41_bc36__testmultiplegenomes.RAST.CDS.1860 or Carnobacterium_maltaromaticum_S41_bc36__testmultiplegenomes.RAST.CDS.1859

15. phosphotransacetylase, EC 2.3.1.8
   Acetyl-CoA + phosphate ⇌ Acetyl phosphate + CoA  (cytosol)
   Genes: Carnobacterium_maltaromaticum_S41_bc36__testmultiplegenomes.RAST.CDS.683 or Carnobacterium_maltaromaticum_S41_bc36__testmultiplegenomes.RAST.CDS.682

16. acetate kinase, EC 2.7.2.1, 2.7.2.15
   Acetate + ATP ⇌ Acetyl phosphate + ADP  (cytosol)
   Genes: Carnobacterium_maltaromaticum_S41_bc36__testmultiplegenomes.RAST.CDS.1501 or Carnobacterium_maltaromaticum_S41_bc36__testmultiplegenomes.RAST.CDS.1500 or Carnobacterium_maltaromaticum_S41_bc36__testmultiplegenomes.RAST.CDS.1502

17. acylphosphatase (2), EC 3.6.1.7
   Acetyl phosphate + H2O → Acetate + H+ + phosphate  (cytosol)
   Genes: Carnobacterium_maltaromaticum_S41_bc36__testmultiplegenomes.RAST.CDS.2434

18. pyruvate decarboxylase, EC 4.1.1.1
   H+ + Pyruvate → Acetaldehyde + CO2  (cytosol)
   Genes: Carnobacterium_maltaromaticum_S41_bc36__testmultiplegenomes.RAST.CDS.580

19. D-lactate dehydrogenase
   D-lactate + Ubiquinone-8 → Pyruvate + Ubiquinol-8  (cytosol)
   Genes: Carnobacterium_maltaromaticum_S41_bc36__testmultiplegenomes.RAST.CDS.62

20. L-Lactate dehydrogenase (ubiquinone), EC 1.1.2.3
   L-lactate + Ubiquinone-8 → Pyruvate + Ubiquinol-8  (cytosol)
   Genes: Carnobacterium_maltaromaticum_S41_bc36__testmultiplegenomes.RAST.CDS.734 or Carnobacterium_maltaromaticum_S41_bc36__testmultiplegenomes.RAST.CDS.1578 or Carnobacterium_maltaromaticum_S41_bc36__testmultiplegenomes.RAST.CDS.735 or Carnobacterium_maltaromaticum_S41_bc36__testmultiplegenomes.RAST.CDS.918 or Carnobacterium_maltaromaticum_S41_bc36__testmultiplegenomes.RAST.CDS.1579 or Carnobacterium_maltaromaticum_S41_bc36__testmultiplegenomes.RAST.CDS.549

21. L-Lactate dehydrogenase (menaquinone), EC 1.1.2.3
   L-lactate + Menaquinone 8 → Menaquinol 8 + Pyruvate  (cytosol)
   Genes: Carnobacterium_maltaromaticum_S41_bc36__testmultiplegenomes.RAST.CDS.734 or Carnobacterium_maltaromaticum_S41_bc36__testmultiplegenomes.RAST.CDS.918 or Carnobacterium_maltaromaticum_S41_bc36__testmultiplegenomes.RAST.CDS.1579 or Carnobacterium_maltaromaticum_S41_bc36__testmultiplegenomes.RAST.CDS.549 or Carnobacterium_maltaromaticum_S41_bc36__testmultiplegenomes.RAST.CDS.1578 or Carnobacterium_maltaromaticum_S41_bc36__testmultiplegenomes.RAST.CDS.735

22. Malic Enzyme (NADP), EC 1.1.1.40
   L-malate + NADP+ → CO2 + NADPH + Pyruvate  (cytosol)
   Genes: Carnobacterium_maltaromaticum_S41_bc36__testmultiplegenomes.RAST.CDS.35

Genes: Carnobacterium_maltaromaticum_S41_bc36__testmultiplegenomes.RAST.CDS.611, Carnobacterium_maltaromaticum_S41_bc36__testmultiplegenomes.RAST.CDS.161, Carnobacterium_maltaromaticum_S41_bc36__testmultiplegenomes.RAST.CDS.2371, Carnobacterium_maltaromaticum_S41_bc36__testmultiplegenomes.RAST.CDS.1723, Carnobacterium_maltaromaticum_S41_bc36__testmultiplegenomes.RAST.CDS.512, Carnobacterium_maltaromaticum_S41_bc36__testmultiplegenomes.RAST.CDS.2372, Carnobacterium_maltaromaticum_S41_bc36__testmultiplegenomes.RAST.CDS.526, Carnobacterium_maltaromaticum_S41_bc36__testmultiplegenomes.RAST.CDS.2311, Carnobacterium_maltaromaticum_S41_bc36__testmultiplegenomes.RAST.CDS.2310, Carnobacterium_maltaromaticum_S41_bc36__testmultiplegenomes.RAST.CDS.2309, Carnobacterium_maltaromaticum_S41_bc36__testmultiplegenomes.RAST.CDS.1392, Carnobacterium_maltaromaticum_S41_bc36__testmultiplegenomes.RAST.CDS.1393, Carnobacterium_maltaromaticum_S41_bc36__testmultiplegenomes.RAST.CDS.4162, Carnobacterium_maltaromaticum_S41_bc36__testmultiplegenomes.RAST.CDS.4161, Carnobacterium_maltaromaticum_S41_bc36__testmultiplegenomes.RAST.CDS.4160, Carnobacterium_maltaromaticum_S41_bc36__testmultiplegenomes.RAST.CDS.1501, Carnobacterium_maltaromaticum_S41_bc36__testmultiplegenomes.RAST.CDS.1500, Carnobacterium_maltaromaticum_S41_bc36__testmultiplegenomes.RAST.CDS.1502, Carnobacterium_maltaromaticum_S41_bc36__testmultiplegenomes.RAST.CDS.2434, Carnobacterium_maltaromaticum_S41_bc36__testmultiplegenomes.RAST.CDS.1263, Carnobacterium_maltaromaticum_S41_bc36__testmultiplegenomes.RAST.CDS.2659, Carnobacterium_maltaromaticum_S41_bc36__testmultiplegenomes.RAST.CDS.4177, Carnobacterium_maltaromaticum_S41_bc36__testmultiplegenomes.RAST.CDS.4178, Carnobacterium_maltaromaticum_S41_bc36__testmultiplegenomes.RAST.CDS.4173, Carnobacterium_maltaromaticum_S41_bc36__testmultiplegenomes.RAST.CDS.4174, Carnobacterium_maltaromaticum_S41_bc36__testmultiplegenomes.RAST.CDS.4179, Carnobacterium_maltaromaticum_S41_bc36__testmultiplegenomes.RAST.CDS.62, Carnobacterium_maltaromaticum_S41_bc36__testmultiplegenomes.RAST.CDS.2888, Carnobacterium_maltaromaticum_S41_bc36__testmultiplegenomes.RAST.CDS.734, Carnobacterium_maltaromaticum_S41_bc36__testmultiplegenomes.RAST.CDS.1578, Carnobacterium_maltaromaticum_S41_bc36__testmultiplegenomes.RAST.CDS.735, Carnobacterium_maltaromaticum_S41_bc36__testmultiplegenomes.RAST.CDS.918, Carnobacterium_maltaromaticum_S41_bc36__testmultiplegenomes.RAST.CDS.1579, Carnobacterium_maltaromaticum_S41_bc36__testmultiplegenomes.RAST.CDS.549, Carnobacterium_maltaromaticum_S41_bc36__testmultiplegenomes.RAST.CDS.35, Carnobacterium_maltaromaticum_S41_bc36__testmultiplegenomes.RAST.CDS.3231, Carnobacterium_maltaromaticum_S41_bc36__testmultiplegenomes.RAST.CDS.1570, Carnobacterium_maltaromaticum_S41_bc36__testmultiplegenomes.RAST.CDS.1571, Carnobacterium_maltaromaticum_S41_bc36__testmultiplegenomes.RAST.CDS.1572, Carnobacterium_maltaromaticum_S41_bc36__testmultiplegenomes.RAST.CDS.1577, Carnobacterium_maltaromaticum_S41_bc36__testmultiplegenomes.RAST.CDS.1575, Carnobacterium_maltaromaticum_S41_bc36__testmultiplegenomes.RAST.CDS.1573, Carnobacterium_maltaromaticum_S41_bc36__testmultiplegenomes.RAST.CDS.1574, Carnobacterium_maltaromaticum_S41_bc36__testmultiplegenomes.RAST.CDS.1576, Carnobacterium_maltaromaticum_S41_bc36__testmultiplegenomes.RAST.CDS.1860, Carnobacterium_maltaromaticum_S41_bc36__testmultiplegenomes.RAST.CDS.1859, Carnobacterium_maltaromaticum_S41_bc36__testmultiplegenomes.RAST.CDS.3472, Carnobacterium_maltaromaticum_S41_bc36__testmultiplegenomes.RAST.CDS.3473, Carnobacterium_maltaromaticum_S41_bc36__testmultiplegenomes.RAST.CDS.3471, Carnobacterium_maltaromaticum_S41_bc36__testmultiplegenomes.RAST.CDS.3474, Carnobacterium_maltaromaticum_S41_bc36__testmultiplegenomes.RAST.CDS.683, Carnobacterium_maltaromaticum_S41_bc36__testmultiplegenomes.RAST.CDS.682, Carnobacterium_maltaromaticum_S41_bc36__testmultiplegenomes.RAST.CDS.580